One subsystem of GCF_009876375.1 (pascalaldo/bigg_models_data), a genome-scale metabolic model of an organism or community that the file does not name: 18 reactions and 24 genes.
The model file names no subsystems; reactions are grouped by the subsystem or pathway that their identifiers have in BiGG, VMH, KEGG or MetaCyc, so a group may be only a fragment of its pathway.

reaction | equation | compartment | EC | gene rule | PMID
3-deoxy-D-arabino-heptulosonate 7-phosphate synthetase | D-Erythrose 4-phosphate + H2O + Phosphoenolpyruvate => 2-Dehydro-3-deoxy-D-arabino-heptonate 7-phosphate + Phosphate | cytosol | 2.5.1.54 | CLOINNGCF_009876375_09710 or CLOINNGCF_009876375_14640 | -
3-dehydroquinate synthase | 2-Dehydro-3-deoxy-D-arabino-heptonate 7-phosphate => 3-Dehydroquinate + Phosphate | cytosol | 4.2.3.4 | CLOINNGCF_009876375_14650 | -
3-dehydroquinate dehydratase, irreversible | 3-Dehydroquinate => 3-Dehydroshikimate + H2O | cytosol | 4.2.1.10 | CLOINNGCF_009876375_09755 or CLOINNGCF_009876375_16275 or CLOINNGCF_009876375_17195 | -
Shikimate dehydrogenase | 3-Dehydroshikimate + H+ + NADPH <=> NADP+ + Shikimate | cytosol | 1.1.1.25, 1.1.1.282 | CLOINNGCF_009876375_09715 or CLOINNGCF_009876375_09730 | -
Phenylalanine transaminase | 2-Oxoglutarate + L-Phenylalanine <=> L-Glutamate + Phenylpyruvate | cytosol | 2.6.1.1, 2.6.1.5, 2.6.1.57, 2.6.1.9 | CLOINNGCF_009876375_02595 or CLOINNGCF_009876375_02605 or CLOINNGCF_009876375_04105 or CLOINNGCF_009876375_15380 | -
Tyrosine transaminase | 2-Oxoglutarate + L-Tyrosine <=> 3-(4-Hydroxyphenyl)pyruvate + L-Glutamate | cytosol | 2.6.1.1, 2.6.1.5, 2.6.1.57, 2.6.1.9 | CLOINNGCF_009876375_02595 or CLOINNGCF_009876375_02605 or CLOINNGCF_009876375_04105 or CLOINNGCF_009876375_15380 | -
3-phosphoshikimate 1-carboxyvinyltransferase | Phosphoenolpyruvate + Shikimate 5-phosphate <=> 5-O-(1-Carboxyvinyl)-3-phosphoshikimate + Phosphate | cytosol | 2.5.1.19 | CLOINNGCF_009876375_14635 | -
Chorismate synthase | 5-O-(1-Carboxyvinyl)-3-phosphoshikimate => Chorismate + Phosphate | cytosol | 4.2.3.5 | CLOINNGCF_009876375_14645 | -
Anthranilate synthase | Chorismate + L-Glutamine => Anthranilate + L-Glutamate + H+ + Pyruvate | cytosol | 4.1.3.27 | CLOINNGCF_009876375_05420 or (CLOINNGCF_009876375_05415 and CLOINNGCF_009876375_05420) | -
Anthranilate phosphoribosyltransferase | Anthranilate + 5-Phospho-alpha-D-ribose 1-diphosphate => Diphosphate + N-(5-Phospho-D-ribosyl)anthranilate | cytosol | 2.4.2.18 | CLOINNGCF_009876375_05420 or CLOINNGCF_009876375_05425 | -
Phosphoribosylanthranilate isomerase (irreversible) | N-(5-Phospho-D-ribosyl)anthranilate => 1-(2-Carboxyphenylamino)-1-deoxy-D-ribulose 5-phosphate | cytosol | 5.3.1.24 | CLOINNGCF_009876375_05435 | -
Indole-3-glycerol-phosphate synthase | 1-(2-Carboxyphenylamino)-1-deoxy-D-ribulose 5-phosphate + H+ => C'-(3-Indolyl)-glycerol 3-phosphate + CO2 + H2O | cytosol | 4.1.1.48 | CLOINNGCF_009876375_05430 | -
Tryptophan synthase (indoleglycerol phosphate) | C'-(3-Indolyl)-glycerol 3-phosphate + L-Serine => Glyceraldehyde 3-phosphate + H2O + L-Tryptophan | cytosol | 4.2.1.20 | CLOINNGCF_009876375_05440 or (CLOINNGCF_009876375_05440 and CLOINNGCF_009876375_05445) | -
Tryptophan synthase (indoleglycerol phosphate) | C'-(3-Indolyl)-glycerol 3-phosphate => Glyceraldehyde 3-phosphate + Indole | cytosol | 4.1.2.8, 4.2.1.20 | CLOINNGCF_009876375_05440 or CLOINNGCF_009876375_05445 | -
Tryptophan synthase (indole) | Indole + L-Serine => H2O + L-Tryptophan | cytosol | 4.2.1.122, 4.2.1.20 | CLOINNGCF_009876375_05440 | -
Chorismate mutase | Chorismate => Prephenate | cytosol | 5.4.99.5 | CLOINNGCF_009876375_09710 or CLOINNGCF_009876375_10355 or CLOINNGCF_009876375_14655 | -
Prephenate dehydrogenase | NAD+ + Prephenate => 3-(4-Hydroxyphenyl)pyruvate + CO2 + NADH | cytosol | 1.3.1.12 | CLOINNGCF_009876375_14630 | -
Prephenate dehydratase | H+ + Prephenate => CO2 + H2O + Phenylpyruvate | cytosol | 4.2.1.51, 4.2.1.91 | CLOINNGCF_009876375_14655 | -

Genes: CLOINNGCF_009876375_05420, CLOINNGCF_009876375_05425, CLOINNGCF_009876375_05415, CLOINNGCF_009876375_09710, CLOINNGCF_009876375_10355, CLOINNGCF_009876375_14655, CLOINNGCF_009876375_14645, CLOINNGCF_009876375_14640, CLOINNGCF_009876375_14650, CLOINNGCF_009876375_09755, CLOINNGCF_009876375_16275, CLOINNGCF_009876375_17195, CLOINNGCF_009876375_05430, CLOINNGCF_009876375_02595, CLOINNGCF_009876375_02605, CLOINNGCF_009876375_04105, CLOINNGCF_009876375_15380, CLOINNGCF_009876375_14630, CLOINNGCF_009876375_05435, CLOINNGCF_009876375_14635, CLOINNGCF_009876375_09715, CLOINNGCF_009876375_09730, CLOINNGCF_009876375_05440, CLOINNGCF_009876375_05445

Subsystem: Tyrosine, Tryptophan, and Phenylalanine Metabolism